Fatty acid degradation in Desulfovibrio desulfuricans (strain ATCC 27774 / DSM 6949)
Subsystem of Path2Models BMID000000140713, a genome-scale metabolic model of Desulfovibrio desulfuricans (strain ATCC 27774 / DSM 6949). It holds 2 reactions and 2 genes.
The model assigns no subsystems; reactions are grouped by the KEGG pathway of their KEGG reaction, so a group may be only a fragment of its pathway. Arrows are two-way because the pipeline did not curate directions.

1. primary_alcohol:NAD+ oxidoreductase, EC 1.1.1.1, 1.1.1.71
   H(+) + NADH(2-) + aldehyde ⇌ NAD(+) + a primary alcohol  (intracellular)
   Genes: Ddes_1943
   KEGG R00623, R07326

2. Palmitate:CoA ligase (AMP-forming), EC 6.2.1.12, 6.2.1.3
   diphosphate(3-) + AMP + palmitoyl-CoA ⇌ palmitate + CoA + ATP  (intracellular)
   Genes: Ddes_1253
   KEGG R01280

Genes: Ddes_1943, Ddes_1253